A KEGG organism pathway
Organism: Mannheimia haemolytica USDA-ARS-USMARC-184 (Prokaryotes > Bacteria > other Gammaproteobacteria > Mannheimia)
Projected from a reference pathway through KEGG orthologs, so not all of it need apply to this organism.

[Genes]
  sbcB (B824_13880): exodeoxyribonuclease I [K01141; EC 3.1.11.1]
  ligA (B824_19240): NAD-dependent DNA ligase LigA [K01972; EC 6.5.1.2]
  dnaE (B824_17840): DNA polymerase III subunit alpha [K02337; EC 2.7.7.7]
  dnaN (B824_20360): DNA polymerase III subunit beta [K02338; EC 2.7.7.7]
  B824_4230: DNA polymerase III subunit chi [K02339; EC 2.7.7.7]
  holA (B824_10280): DNA polymerase III subunit delta [K02340; EC 2.7.7.7]
  holB (B824_3710): DNA polymerase III subunit delta' [K02341; EC 2.7.7.7]
  dnaQ (B824_6970): DNA polymerase III subunit epsilon [K02342; EC 2.7.7.7]
  dnaX (B824_7130): DNA polymerase III subunit gamma/tau [K02343; EC 2.7.7.7]
  B824_4550: DNA polymerase III subunit psi [K02344; EC 2.7.7.7]
  B824_14900: single-strand DNA-binding protein [K03111]
  mutS (B824_1780): DNA mismatch repair protein MutS [K03555]
  mutL (B824_4090): DNA mismatch repair protein MutL [K03572]
  mutH (B824_8070): DNA mismatch repair protein MutH [K03573]
  xseA (B824_11320): exodeoxyribonuclease VII large subunit [K03601; EC 3.1.11.6]
  xseB (B824_11160): exodeoxyribonuclease VII small subunit [K03602; EC 3.1.11.6]
  uvrD (B824_20150): DNA helicase II [K03657; EC 5.6.2.4]
  B824_18590: DNA adenine methylase [K06223; EC 2.1.1.72]
  recJ (B824_11670): single-stranded-DNA-specific exonuclease [K07462; EC 3.1.-.-]

Name of this pathway: Mismatch repair - Mannheimia haemolytica USDA-ARS-USMARC-184
KEGG pathway mhat03430
Class: Genetic Information Processing > Replication and repair
